Reactions with no subsystem in an organism or community that the file does not name (part 4 of 10)
Subsystem of Metamodel_130_non_blocked (migp11/consistency-analysis), a genome-scale metabolic model of an organism or community that the file does not name. It holds 568 reactions.

74. Biomass (bio00084)
   0.0106259 Mg + 0.0106259 Tetrahydrofolate + 0.00185936 Stearoyllipoteichoic acid (n=24), linked, glucose substituted + 0.0106259 5-Methyltetrahydrofolate + 0.0106259 K+ + 0.00185936 Bactoprenyl diphosphate + 0.475734 Glycine + 0.314298 L-Isoleucine + 0.00185936 Peptidoglycan polymer (n subunits) + 0.0106259 2-Demethylmenaquinone 8 + 0.00185936 Anteisoheptadecanoyllipoteichoic acid (n=24), linked, N-acetyl-D-glucosamine + 0.129053 DL-Tyrosine_C9H11NO3 + 0.0106259 NAD + 0.0106259 Cu2+ + 0.0106259 CoA + 0.20477 L-Phenylalanine + 0.13191 2-Amino-4-(methylthio)butyric acid + 0.0106259 Zn2+ + RNA transcription + 0.403826 L-Leucine + 0.00185936 Isoheptadecanoyllipoteichoic acid (n=24), linked, N-acetyl-D-glucosamine + 0.0106259 Calomide + 0.0106259 Riboflavin + 0.0436068 UTP + 0.0106027 dCTP + 0.376206 L-Lysine + 0.00910117 TTP + 0.251915 DL-Serine_C3H7NO3 + 0.0106259 Cl- + 0.00185936 Anteisoheptadecanoyllipoteichoic acid (n=24), linked, D-alanine substituted + 0.0106259 S-Adenosyl-L-methionine + 0.00185936 Stearoyllipoteichoic acid (n=24), linked, unsubstituted + 0.0106259 fe3 + DNA replication + 0.00185936 glycerol teichoic acid (n=45), linked, D-ala substituted + 0.0403616 CTP + 0.00185936 glycerol teichoic acid (n=45), linked, unsubstituted + 0.017548 Isoheptadecanoylcardiolipin (B. subtilis) + 0.0106259 Fe2+ + 0.0106259 10-Formyltetrahydrofolate + 0.0106259 Heme + 0.0106259 Ca2+ + 0.172388 L-Aspartate + 0.0106259 FAD + 0.0106259 Mn2+ + 0.172388 L-Asparagine + 0.357634 L-Valine + 0.00185936 Isoheptadecanoyllipoteichoic acid (n=24), linked, unsubstituted + 0.0655116 GTP + 0.0106259 TPP + 0.00185936 Anteisoheptadecanoyllipoteichoic acid (n=24), linked, glucose substituted + 0.00185936 Isoheptadecanoyllipoteichoic acid (n=24), linked, D-alanine substituted + 0.00185936 Isoheptadecanoyllipoteichoic acid (n=24), linked, glucose substituted + 0.217152 L-Threonine + 0.310965 L-Alanine + 0.00910117 dATP + 0.00185936 Stearoyllipoteichoic acid (n=24), linked, D-alanine substituted + 0.00185936 tcam + 0.0106259 Pyridoxal phosphate + 0.0106259 Menaquinone 8 + 0.0106027 dGTP + 0.017548 Stearoylcardiolipin (B. subtilis) + 0.0106259 Spermidine + 40.0531 ATP + 0.224771 L-Arginine + 0.0633359 alpha-Amino-beta-(3-indolyl)-propionic acid + 0.017548 Anteisoheptadecanoylcardiolipin (B. subtilis) + 0.18715 L-Proline + Protein biosynthesis + 0.00185936 Anteisoheptadecanoyllipoteichoic acid (n=24), linked, unsubstituted + 0.0106259 ACP + 0.095242 L-Histidine + 0.00185936 glycerol teichoic acid (n=45), linked, glucose substituted + 0.00185936 Stearoyllipoteichoic acid (n=24), linked, N-acetyl-D-glucosamine + 0.0106259 NADP + 0.0106259 Sulfate + 0.303346 DL-Glutaminic acid + 0.303346 L-Glutamine + 0.0661932 L-Cysteine + 35.2379 H2O + 0.0106259 Co2+ → 0.163414 PPi + 0.00743743 Peptidoglycan polymer (n-1 subunits) + 0.0106259 apo-ACP + 0.0106259 Cobinamide + 39.9894 Phosphate + 40 H+ + 40 ADP + Biomass + 0.0106259 Dimethylbenzimidazole  (cytosol)

75. Biomass (bio00085)
   0.00960707 Mg + 0.00960707 TPP + 0.00960707 Tetrahydrofolate + 0.0343249 phosphatidylethanolamine dioctadecanoyl + 0.00960707 5-Methyltetrahydrofolate + 0.251915 DL-Serine_C3H7NO3 + 0.00185936 Bactoprenyl diphosphate + 0.00185936 glycerol teichoic acid (n=45), linked, unsubstituted + 0.314298 L-Isoleucine + 0.00185936 Peptidoglycan polymer (n subunits) + 0.310965 L-Alanine + 0.18715 L-Proline + 0.00960707 Cu2+ + 0.00960707 CoA + 0.20477 L-Phenylalanine + 0.13191 2-Amino-4-(methylthio)butyric acid + 0.00185936 Isoheptadecanoyllipoteichoic acid (n=24), linked, N-acetyl-D-glucosamine + 0.00960707 Zn2+ + 0.00960707 Riboflavin + 0.0436068 UTP + 0.0139273 dCTP + 0.00577401 TTP + 0.00960707 Calomide + 0.00185936 Anteisoheptadecanoyllipoteichoic acid (n=24), linked, D-alanine substituted + 0.00960707 S-Adenosyl-L-methionine + 0.00185936 Stearoyllipoteichoic acid (n=24), linked, unsubstituted + Protein biosynthesis + DNA replication + 0.00185936 Stearoyllipoteichoic acid (n=24), linked, N-acetyl-D-glucosamine + 0.00185936 Stearoyllipoteichoic acid (n=24), linked, glucose substituted + 0.00185936 Stearoyllipoteichoic acid (n=24), linked, D-alanine substituted + 0.00960707 Heme + 0.00185936 glycerol teichoic acid (n=45), linked, glucose substituted + 0.172388 L-Aspartate + 0.00960707 NADP + 0.00960707 FAD + 0.172388 L-Asparagine + 0.0139273 dGTP + 0.0343249 Dianteisoheptadecanoylphosphatidylethanolamine + 0.00185936 Isoheptadecanoyllipoteichoic acid (n=24), linked, unsubstituted + 0.00960707 Putrescine + 0.00185936 Anteisoheptadecanoyllipoteichoic acid (n=24), linked, glucose substituted + 0.00185936 Isoheptadecanoyllipoteichoic acid (n=24), linked, D-alanine substituted + 0.00185936 Isoheptadecanoyllipoteichoic acid (n=24), linked, glucose substituted + 0.217152 L-Threonine + 0.00960707 2-Demethylmenaquinone 8 + 0.00960707 fe3 + 0.00960707 Ca2+ + 0.00960707 Pyridoxal phosphate + 0.00960707 Menaquinone 8 + 0.303346 DL-Glutaminic acid + 0.00185936 tcam + 0.00960707 Spermidine + 0.0661932 L-Cysteine + 0.224771 L-Arginine + 0.129053 DL-Tyrosine_C9H11NO3 + 0.00185936 Anteisoheptadecanoyllipoteichoic acid (n=24), linked, unsubstituted + 0.0343249 Diisoheptadecanoylphosphatidylethanolamine + 0.00960707 NAD + 0.00960707 Co2+ + 0.376206 L-Lysine + 40.0531 ATP + 0.00960707 Mn2+ + 0.00960707 Siroheme + 0.00960707 10-Formyltetrahydrofolate + 0.357634 L-Valine + 0.00960707 Sulfate + 0.00960707 K+ + 0.00185936 Anteisoheptadecanoyllipoteichoic acid (n=24), linked, N-acetyl-D-glucosamine + 0.095242 L-Histidine + 0.00960707 ACP + 0.00960707 Cl- + 0.303346 L-Glutamine + 0.403826 L-Leucine + RNA transcription + 0.00960707 Fe2+ + 0.0655116 GTP + 0.00577401 dATP + 0.0633359 alpha-Amino-beta-(3-indolyl)-propionic acid + 35.2379 H2O + 0.00185936 glycerol teichoic acid (n=45), linked, D-ala substituted + 0.0403616 CTP + 0.475734 Glycine → 0.00743743 Peptidoglycan polymer (n-1 subunits) + 0.00960707 Dimethylbenzimidazole + 0.00960707 Cobinamide + 39.9904 Phosphate + Biomass + 40 H+ + 0.00960707 apo-ACP + 40 ADP + 0.163419 PPi  (cytosol)

76. Biomass (bio00086)
   0.0116673 Tetrahydrofolate + 0.00185936 Stearoyllipoteichoic acid (n=24), linked, glucose substituted + 0.0116673 5-Methyltetrahydrofolate + 0.00185936 Bactoprenyl diphosphate + 0.13191 2-Amino-4-(methylthio)butyric acid + 0.00185936 Peptidoglycan polymer (n subunits) + 0.129053 DL-Tyrosine_C9H11NO3 + 0.0116673 NAD + 0.0116673 Ubiquinone-8 + 0.0116673 CoA + 0.20477 L-Phenylalanine + 0.0116673 Zn2+ + 0.0116673 Riboflavin + 0.0138065 dCTP + 0.251915 DL-Serine_C3H7NO3 + 0.0116673 Calomide + 0.00185936 Anteisoheptadecanoyllipoteichoic acid (n=24), linked, D-alanine substituted + 0.0116673 S-Adenosyl-L-methionine + 0.314298 L-Isoleucine + 0.0116673 Heme + 0.00185936 glycerol teichoic acid (n=45), linked, D-ala substituted + 0.0436068 UTP + 0.0403616 CTP + 0.00185936 glycerol teichoic acid (n=45), linked, unsubstituted + 0.0116673 Fe2+ + 0.0116673 10-Formyltetrahydrofolate + 0.00185936 glycerol teichoic acid (n=45), linked, glucose substituted + 0.172388 L-Aspartate + 0.0116673 FAD + 0.0058949 TTP + 0.00185936 Isoheptadecanoyllipoteichoic acid (n=24), linked, glucose substituted + 0.310965 L-Alanine + 0.172388 L-Asparagine + 0.0116673 fe3 + 0.00185936 Stearoyllipoteichoic acid (n=24), linked, D-alanine substituted + 0.0116673 Ca2+ + 0.0116673 Pyridoxal phosphate + 0.0138065 dGTP + 0.00185936 tcam + 40.0531 ATP + 0.224771 L-Arginine + 0.00185936 Isoheptadecanoyllipoteichoic acid (n=24), linked, unsubstituted + 0.0661932 L-Cysteine + 0.18715 L-Proline + 0.00185936 Stearoyllipoteichoic acid (n=24), linked, unsubstituted + 0.376206 L-Lysine + 0.0116673 TPP + 0.0116673 Mn2+ + Protein biosynthesis + 0.357634 L-Valine + 0.0116673 Sulfate + 0.00185936 Anteisoheptadecanoyllipoteichoic acid (n=24), linked, unsubstituted + 0.00185936 Anteisoheptadecanoyllipoteichoic acid (n=24), linked, glucose substituted + 0.0116673 Co2+ + 0.0116673 ACP + 0.00185936 Anteisoheptadecanoyllipoteichoic acid (n=24), linked, N-acetyl-D-glucosamine + 0.095242 L-Histidine + 0.00185936 Isoheptadecanoyllipoteichoic acid (n=24), linked, D-alanine substituted + DNA replication + 0.0116673 Cl- + 0.303346 L-Glutamine + 0.403826 L-Leucine + RNA transcription + 0.00185936 Stearoyllipoteichoic acid (n=24), linked, N-acetyl-D-glucosamine + 0.0116673 NADP + 0.0116673 Cu2+ + 0.0655116 GTP + 0.0058949 dATP + 0.303346 DL-Glutaminic acid + 0.0633359 alpha-Amino-beta-(3-indolyl)-propionic acid + 0.217152 L-Threonine + 0.0116673 Mg + 0.0116673 K+ + 0.475734 Glycine + 35.2379 H2O + 0.00185936 Isoheptadecanoyllipoteichoic acid (n=24), linked, N-acetyl-D-glucosamine → 0.00743743 Peptidoglycan polymer (n-1 subunits) + 0.0116673 apo-ACP + 0.0116673 Dimethylbenzimidazole + 0.0116673 Cobinamide + 39.9883 Phosphate + 40 H+ + 40 ADP + 0.163419 PPi + Biomass  (cytosol)

77. Biomass (bio00087)
   0.0142796 Mg + 0.0403616 CTP + 0.0142796 K+ + 0.00185936 Bactoprenyl diphosphate + 0.00185936 glycerol teichoic acid (n=45), linked, unsubstituted + 0.0142796 Cl- + 0.13191 2-Amino-4-(methylthio)butyric acid + 0.00185936 Peptidoglycan polymer (n subunits) + 0.129053 DL-Tyrosine_C9H11NO3 + 0.0142796 NAD + 0.20477 L-Phenylalanine + 0.314298 L-Isoleucine + 0.00185936 Isoheptadecanoyllipoteichoic acid (n=24), linked, N-acetyl-D-glucosamine + 0.403826 L-Leucine + 0.0142796 Zn2+ + 0.0436068 UTP + 0.00507392 TTP + 0.251915 DL-Serine_C3H7NO3 + 0.0142796 Calomide + 0.00185936 Anteisoheptadecanoyllipoteichoic acid (n=24), linked, D-alanine substituted + 0.0142796 Riboflavin + 0.00185936 Stearoyllipoteichoic acid (n=24), linked, unsubstituted + DNA replication + 0.0142796 FAD + 0.00185936 glycerol teichoic acid (n=45), linked, D-ala substituted + 0.00185936 Stearoyllipoteichoic acid (n=24), linked, glucose substituted + 0.017548 Isoheptadecanoylcardiolipin (B. subtilis) + 0.0142796 Fe2+ + 0.0146269 dCTP + 0.172388 L-Aspartate + 0.172388 L-Asparagine + 0.0146269 dGTP + 0.00185936 Isoheptadecanoyllipoteichoic acid (n=24), linked, unsubstituted + 0.0655116 GTP + 0.00185936 Anteisoheptadecanoyllipoteichoic acid (n=24), linked, glucose substituted + 0.00185936 Isoheptadecanoyllipoteichoic acid (n=24), linked, D-alanine substituted + 0.217152 L-Threonine + 0.0142796 Pyridoxal phosphate + 0.310965 L-Alanine + 0.00507392 dATP + 0.0142796 fe3 + 0.00185936 Stearoyllipoteichoic acid (n=24), linked, D-alanine substituted + 0.0142796 Ca2+ + 0.00185936 Isoheptadecanoyllipoteichoic acid (n=24), linked, glucose substituted + 0.0142796 Menaquinone 8 + 0.00185936 tcam + 0.0142796 Spermidine + 40.0531 ATP + 0.0661932 L-Cysteine + 0.017548 Anteisoheptadecanoylcardiolipin (B. subtilis) + 0.0633359 alpha-Amino-beta-(3-indolyl)-propionic acid + 0.0142796 2-Demethylmenaquinone 8 + 0.0142796 S-Adenosyl-L-methionine + 0.224771 L-Arginine + 0.18715 L-Proline + 0.376206 L-Lysine + Protein biosynthesis + 0.357634 L-Valine + 0.017548 Stearoylcardiolipin (B. subtilis) + 0.00185936 Anteisoheptadecanoyllipoteichoic acid (n=24), linked, unsubstituted + 0.0142796 Co2+ + 0.0142796 Mn2+ + 0.0142796 ACP + 0.095242 L-Histidine + 0.00185936 glycerol teichoic acid (n=45), linked, glucose substituted + RNA transcription + 0.00185936 Stearoyllipoteichoic acid (n=24), linked, N-acetyl-D-glucosamine + 0.00185936 Anteisoheptadecanoyllipoteichoic acid (n=24), linked, N-acetyl-D-glucosamine + 0.0142796 NADP + 0.0142796 Cu2+ + 0.0142796 Sulfate + 0.475734 Glycine + 0.303346 DL-Glutaminic acid + 0.303346 L-Glutamine + 35.2379 H2O + 0.0142796 CoA → 0.00743743 Peptidoglycan polymer (n-1 subunits) + 0.0142796 Cobinamide + 0.0142796 apo-ACP + 39.9857 Phosphate + Biomass + 40 H+ + 40 ADP + 0.0142796 Dimethylbenzimidazole + 0.163421 PPi  (cytosol)

78. Biomass (bio00088)
   0.011909 Mg + 0.011909 Tetrahydrofolate + 0.00185936 Stearoyllipoteichoic acid (n=24), linked, glucose substituted + 0.011909 5-Methyltetrahydrofolate + 0.251915 DL-Serine_C3H7NO3 + 0.00185936 Bactoprenyl diphosphate + 0.00185936 glycerol teichoic acid (n=45), linked, unsubstituted + 0.13191 2-Amino-4-(methylthio)butyric acid + 0.00185936 Peptidoglycan polymer (n subunits) + 0.011909 2-Demethylmenaquinone 8 + 0.129053 DL-Tyrosine_C9H11NO3 + 0.011909 NAD + 0.011909 Cu2+ + 0.011909 CoA + 0.20477 L-Phenylalanine + 0.314298 L-Isoleucine + 0.00185936 Isoheptadecanoyllipoteichoic acid (n=24), linked, N-acetyl-D-glucosamine + 0.011909 Zn2+ + 0.011909 Riboflavin + 0.0133334 dCTP + 0.0063684 TTP + 0.00185936 Anteisoheptadecanoyllipoteichoic acid (n=24), linked, D-alanine substituted + 0.011909 S-Adenosyl-L-methionine + 0.00185936 Stearoyllipoteichoic acid (n=24), linked, unsubstituted + Protein biosynthesis + DNA replication + 0.0436068 UTP + 0.0403616 CTP + 0.017548 Isoheptadecanoylcardiolipin (B. subtilis) + 0.011909 10-Formyltetrahydrofolate + 0.011909 Heme + 0.172388 L-Aspartate + 0.011909 FAD + 0.172388 L-Asparagine + 0.00185936 Isoheptadecanoyllipoteichoic acid (n=24), linked, D-alanine substituted + 0.0133334 dGTP + 0.00185936 Isoheptadecanoyllipoteichoic acid (n=24), linked, unsubstituted + 0.00185936 Anteisoheptadecanoyllipoteichoic acid (n=24), linked, glucose substituted + 0.403826 L-Leucine + 0.00185936 Isoheptadecanoyllipoteichoic acid (n=24), linked, glucose substituted + 0.217152 L-Threonine + 0.310965 L-Alanine + 0.011909 fe3 + 0.00185936 Stearoyllipoteichoic acid (n=24), linked, D-alanine substituted + 0.011909 Ca2+ + 0.011909 Pyridoxal phosphate + 0.011909 Menaquinone 8 + 0.303346 DL-Glutaminic acid + 0.00185936 tcam + 0.011909 Sulfate + 0.017548 Anteisoheptadecanoylcardiolipin (B. subtilis) + 40.0531 ATP + 0.224771 L-Arginine + 0.0633359 alpha-Amino-beta-(3-indolyl)-propionic acid + 0.0661932 L-Cysteine + 0.18715 L-Proline + 0.376206 L-Lysine + 0.011909 Mn2+ + 0.357634 L-Valine + 0.017548 Stearoylcardiolipin (B. subtilis) + 0.00185936 Anteisoheptadecanoyllipoteichoic acid (n=24), linked, unsubstituted + 0.011909 Co2+ + 0.00185936 Anteisoheptadecanoyllipoteichoic acid (n=24), linked, N-acetyl-D-glucosamine + 0.095242 L-Histidine + 0.011909 K+ + 0.011909 ACP + 0.011909 Cl- + 0.00185936 glycerol teichoic acid (n=45), linked, glucose substituted + RNA transcription + 0.00185936 Stearoyllipoteichoic acid (n=24), linked, N-acetyl-D-glucosamine + 0.011909 Fe2+ + 0.011909 NADP + 0.0655116 GTP + 0.0063684 dATP + 0.303346 L-Glutamine + 35.2379 H2O + 0.00185936 glycerol teichoic acid (n=45), linked, D-ala substituted + 0.475734 Glycine → 0.011909 apo-ACP + 39.9881 Phosphate + 0.00743743 Peptidoglycan polymer (n-1 subunits) + 40 H+ + 40 ADP + Biomass + 0.163419 PPi  (cytosol)

79. Biomass (bio00091)
   0.0100817 Mg + 0.0100817 Tetrahydrofolate + DNA replication + 0.0100817 5-Methyltetrahydrofolate + 0.0100817 K+ + 0.00185936 Bactoprenyl diphosphate + 0.00185936 glycerol teichoic acid (n=45), linked, unsubstituted + 0.0100817 Cl- + 0.314298 L-Isoleucine + 0.0100817 S-Adenosyl-L-methionine + 0.00185936 Peptidoglycan polymer (n subunits) + 0.310965 L-Alanine + 0.0138849 dCTP + 0.129053 DL-Tyrosine_C9H11NO3 + 0.18715 L-Proline + 0.0100817 Cu2+ + 0.0100817 NAD + 0.0100817 CoA + 0.303346 L-Glutamine + 0.13191 2-Amino-4-(methylthio)butyric acid + 0.00185936 Isoheptadecanoyllipoteichoic acid (n=24), linked, N-acetyl-D-glucosamine + 0.0100817 Zn2+ + 0.0100817 Riboflavin + 0.0436068 UTP + 0.00581652 TTP + 0.251915 DL-Serine_C3H7NO3 + 0.0100817 Calomide + RNA transcription + 0.00185936 Stearoyllipoteichoic acid (n=24), linked, unsubstituted + Protein biosynthesis + 0.0100817 FAD + 0.0403616 CTP + 0.0100817 Fe2+ + 0.0100817 10-Formyltetrahydrofolate + 0.00185936 glycerol teichoic acid (n=45), linked, glucose substituted + 0.0100817 GSH + 0.172388 L-Aspartate + 0.0100817 Mn2+ + 0.172388 L-Asparagine + 0.0138849 dGTP + 0.00185936 Isoheptadecanoyllipoteichoic acid (n=24), linked, unsubstituted + 0.0100817 Putrescine + 0.0655116 GTP + 0.0100817 TPP + 0.00185936 Isoheptadecanoyllipoteichoic acid (n=24), linked, D-alanine substituted + 0.403826 L-Leucine + 0.0100817 Pyridoxal phosphate + 0.217152 L-Threonine + 0.357634 L-Valine + 0.0100817 2-Demethylmenaquinone 8 + 0.0100817 Ubiquinone-8 + 0.00581652 dATP + 0.0100817 fe3 + 0.00185936 Stearoyllipoteichoic acid (n=24), linked, D-alanine substituted + 0.00185936 Stearoyllipoteichoic acid (n=24), linked, glucose substituted + 0.0100817 Ca2+ + 0.00185936 tcam + 0.00185936 Isoheptadecanoyllipoteichoic acid (n=24), linked, glucose substituted + 0.0100817 Menaquinone 8 + 0.0100817 Sulfate + 40.0531 ATP + 0.0633359 alpha-Amino-beta-(3-indolyl)-propionic acid + 0.0661932 L-Cysteine + 0.0100817 Spermidine + 0.376206 L-Lysine + 0.00185936 Anteisoheptadecanoyllipoteichoic acid (n=24), linked, glucose substituted + 0.224771 L-Arginine + 0.00185936 Anteisoheptadecanoyllipoteichoic acid (n=24), linked, unsubstituted + 0.0100817 Co2+ + 0.0100817 ACP + 0.095242 L-Histidine + 0.00185936 glycerol teichoic acid (n=45), linked, D-ala substituted + 0.20477 L-Phenylalanine + 0.00185936 Anteisoheptadecanoyllipoteichoic acid (n=24), linked, D-alanine substituted + 0.00185936 Stearoyllipoteichoic acid (n=24), linked, N-acetyl-D-glucosamine + 0.00185936 Anteisoheptadecanoyllipoteichoic acid (n=24), linked, N-acetyl-D-glucosamine + 0.0100817 NADP + 0.475734 Glycine + 0.303346 DL-Glutaminic acid + 35.2379 H2O → 0.00743743 Peptidoglycan polymer (n-1 subunits) + 0.0100817 Dimethylbenzimidazole + 0.0100817 apo-ACP + 0.0100817 Cobinamide + 39.9899 Phosphate + 40 H+ + 40 ADP + Biomass + 0.163419 PPi  (cytosol)

80. Biomass (bio00092)
   0.00858713 Stearoylcardiolipin (B. subtilis) + 0.0097352 Mg + 0.0097352 Tetrahydrofolate + 0.00185936 Stearoyllipoteichoic acid (n=24), linked, glucose substituted + 0.00185936 glycerol teichoic acid (n=45), linked, glucose substituted + 0.251915 DL-Serine_C3H7NO3 + 0.00185936 Bactoprenyl diphosphate + 0.00858713 Dianteisoheptadecanoylphosphatidylglycerol + 0.0097352 Cl- + 0.314298 L-Isoleucine + 0.00185936 Peptidoglycan polymer (n subunits) + 0.0097352 2-Demethylmenaquinone 8 + 0.129053 DL-Tyrosine_C9H11NO3 + 0.0097352 NAD + 0.0097352 Mn2+ + 0.0097352 CoA + 0.20477 L-Phenylalanine + 0.13191 2-Amino-4-(methylthio)butyric acid + 0.00185936 Isoheptadecanoyllipoteichoic acid (n=24), linked, N-acetyl-D-glucosamine + 0.0097352 Zn2+ + 0.0097352 5-Methyltetrahydrofolate + 0.0097352 Spermidine + 0.0436068 UTP + 0.0069452 dCTP + 0.0127614 TTP + 0.303346 L-Glutamine + RNA transcription + 0.376206 L-Lysine + 0.0097352 S-Adenosyl-L-methionine + 0.0097352 Riboflavin + 0.00185936 Stearoyllipoteichoic acid (n=24), linked, unsubstituted + 0.0097352 10-Formyltetrahydrofolate + DNA replication + 0.00185936 Anteisoheptadecanoyllipoteichoic acid (n=24), linked, N-acetyl-D-glucosamine + 0.00185936 glycerol teichoic acid (n=45), linked, unsubstituted + 0.00858713 Isoheptadecanoylcardiolipin (B. subtilis) + 0.0097352 Co2+ + 0.0097352 GSH + 0.172388 L-Aspartate + 0.0097352 Heme + 0.0097352 FAD + 0.172388 L-Asparagine + 0.0069452 dGTP + 0.357634 L-Valine + 0.00185936 Isoheptadecanoyllipoteichoic acid (n=24), linked, unsubstituted + 0.0097352 Putrescine + 0.0655116 GTP + 0.0097352 TPP + 0.00185936 Isoheptadecanoyllipoteichoic acid (n=24), linked, D-alanine substituted + 0.217152 L-Threonine + 0.403826 L-Leucine + 0.00858713 Diisoheptadecanoylphosphatidylglycerol + 0.310965 L-Alanine + 0.0127614 dATP + 0.0097352 fe3 + 0.00858713 Anteisoheptadecanoylcardiolipin (B. subtilis) + 0.18715 L-Proline + 0.00185936 Stearoyllipoteichoic acid (n=24), linked, D-alanine substituted + 0.00858713 Dianteisoheptadecanoylphosphatidylethanolamine + 0.00185936 Isoheptadecanoyllipoteichoic acid (n=24), linked, glucose substituted + 0.0097352 Menaquinone 8 + 0.00185936 tcam + 40.0531 ATP + 0.0661932 L-Cysteine + 0.0633359 alpha-Amino-beta-(3-indolyl)-propionic acid + 0.224771 L-Arginine + 0.00185936 Anteisoheptadecanoyllipoteichoic acid (n=24), linked, glucose substituted + 0.00858713 Phosphatidylglycerol dioctadecanoyl + 0.0097352 Siroheme + Protein biosynthesis + 0.00185936 Anteisoheptadecanoyllipoteichoic acid (n=24), linked, unsubstituted + 0.0097352 Ca2+ + 0.095242 L-Histidine + 0.00185936 glycerol teichoic acid (n=45), linked, D-ala substituted + 0.0097352 K+ + 0.00858713 phosphatidylethanolamine dioctadecanoyl + 0.0097352 ACP + 0.0097352 Pyridoxal phosphate + 0.00185936 Anteisoheptadecanoyllipoteichoic acid (n=24), linked, D-alanine substituted + 0.00185936 Stearoyllipoteichoic acid (n=24), linked, N-acetyl-D-glucosamine + 0.0097352 Fe2+ + 0.0097352 NADP + 0.0097352 Cu2+ + 0.0097352 Sulfate + 0.475734 Glycine + 0.303346 DL-Glutaminic acid + 0.00858713 Diisoheptadecanoylphosphatidylethanolamine + 0.0403616 CTP + 35.2379 H2O → 0.163409 PPi + 0.00743743 Peptidoglycan polymer (n-1 subunits) + 39.9903 Phosphate + 40 H+ + 0.0097352 apo-ACP + 40 ADP + Biomass  (cytosol)

81. Biomass (bio00093)
   0.00874049 Mg + 0.00874049 Tetrahydrofolate + 0.00185936 Stearoyllipoteichoic acid (n=24), linked, glucose substituted + 0.00874049 5-Methyltetrahydrofolate + 0.00874049 K+ + 0.00185936 Bactoprenyl diphosphate + 0.00874049 Cl- + 0.314298 L-Isoleucine + 0.00185936 Peptidoglycan polymer (n subunits) + 0.00874049 2-Demethylmenaquinone 8 + 0.129053 DL-Tyrosine_C9H11NO3 + 0.18715 L-Proline + 0.00874049 Cu2+ + 0.00874049 Ubiquinone-8 + 0.00874049 CoA + 0.303346 L-Glutamine + 0.13191 2-Amino-4-(methylthio)butyric acid + 0.00874049 Zn2+ + RNA transcription + 0.00185936 Isoheptadecanoyllipoteichoic acid (n=24), linked, N-acetyl-D-glucosamine + 0.00874049 Spermidine + 0.0436068 UTP + 0.0102423 dCTP + 0.376206 L-Lysine + 0.00946184 TTP + 0.251915 DL-Serine_C3H7NO3 + 0.00874049 Calomide + 0.00185936 Anteisoheptadecanoyllipoteichoic acid (n=24), linked, D-alanine substituted + 0.00874049 S-Adenosyl-L-methionine + 0.00874049 Riboflavin + 0.00185936 Stearoyllipoteichoic acid (n=24), linked, unsubstituted + 0.00874049 10-Formyltetrahydrofolate + DNA replication + 0.00185936 Stearoyllipoteichoic acid (n=24), linked, N-acetyl-D-glucosamine + 0.00185936 glycerol teichoic acid (n=45), linked, D-ala substituted + 0.0403616 CTP + 0.00185936 Stearoyllipoteichoic acid (n=24), linked, D-alanine substituted + 0.0116117 Isoheptadecanoylcardiolipin (B. subtilis) + 0.00874049 Fe2+ + 0.00874049 Heme + 0.00185936 glycerol teichoic acid (n=45), linked, glucose substituted + 0.00874049 GSH + 0.172388 L-Aspartate + 0.00874049 NADP + 0.00874049 FAD + 0.00874049 Mn2+ + 0.172388 L-Asparagine + 0.0102423 dGTP + 0.0116117 Dianteisoheptadecanoylphosphatidylethanolamine + 0.00185936 Isoheptadecanoyllipoteichoic acid (n=24), linked, unsubstituted + 0.00874049 Putrescine + 0.0655116 GTP + 0.00874049 TPP + 0.00874049 Siroheme + 0.00185936 Isoheptadecanoyllipoteichoic acid (n=24), linked, D-alanine substituted + 0.403826 L-Leucine + 0.00185936 Isoheptadecanoyllipoteichoic acid (n=24), linked, glucose substituted + 0.217152 L-Threonine + 0.357634 L-Valine + 0.310965 L-Alanine + 0.00874049 Menaquinone 8 + 0.00946184 dATP + 0.00874049 fe3 + 0.00874049 Ca2+ + 0.00874049 Pyridoxal phosphate + 0.303346 DL-Glutaminic acid + 0.00185936 tcam + 0.00874049 Sulfate + 40.0531 ATP + 0.0661932 L-Cysteine + 0.0633359 alpha-Amino-beta-(3-indolyl)-propionic acid + 0.0116117 Anteisoheptadecanoylcardiolipin (B. subtilis) + 0.00874049 NAD + 0.00874049 Co2+ + 0.20477 L-Phenylalanine + Protein biosynthesis + 0.224771 L-Arginine + 0.0116117 Stearoylcardiolipin (B. subtilis) + 0.00185936 Anteisoheptadecanoyllipoteichoic acid (n=24), linked, unsubstituted + 0.00185936 Anteisoheptadecanoyllipoteichoic acid (n=24), linked, glucose substituted + 0.095242 L-Histidine + 0.0116117 phosphatidylethanolamine dioctadecanoyl + 0.00874049 ACP + 0.00185936 Anteisoheptadecanoyllipoteichoic acid (n=24), linked, N-acetyl-D-glucosamine + 0.00185936 glycerol teichoic acid (n=45), linked, unsubstituted + 0.0116117 Diisoheptadecanoylphosphatidylethanolamine + 35.2379 H2O + 0.475734 Glycine → 0.163414 PPi + 0.00743743 Peptidoglycan polymer (n-1 subunits) + 0.00874049 apo-ACP + 40 H+ + 0.00874049 Cobinamide + 0.00874049 Dimethylbenzimidazole + 39.9913 Phosphate + 40 ADP + Biomass  (cytosol)

82. Biomass (bio00094)
   0.0136388 Mg + 0.0136388 Tetrahydrofolate + 0.0403616 CTP + 0.0136388 5-Methyltetrahydrofolate + 0.0136388 K+ + 40.0531 ATP + 0.00185936 Bactoprenyl diphosphate + 0.314298 L-Isoleucine + 0.129053 DL-Tyrosine_C9H11NO3 + 0.0136388 NAD + 0.0136388 Cu2+ + 0.0136388 CoA + 0.303346 L-Glutamine + 0.13191 2-Amino-4-(methylthio)butyric acid + 0.0136388 Zn2+ + 0.00185936 Isoheptadecanoyllipoteichoic acid (n=24), linked, N-acetyl-D-glucosamine + 0.0136388 Riboflavin + 0.0436068 UTP + 0.00876227 dCTP + 0.010943 TTP + RNA transcription + 0.0136388 S-Adenosyl-L-methionine + 0.00185936 Stearoyllipoteichoic acid (n=24), linked, unsubstituted + Protein biosynthesis + DNA replication + 0.00185936 Stearoyllipoteichoic acid (n=24), linked, N-acetyl-D-glucosamine + 0.00185936 glycerol teichoic acid (n=45), linked, D-ala substituted + 0.00185936 Stearoyllipoteichoic acid (n=24), linked, glucose substituted + 0.00185936 glycerol teichoic acid (n=45), linked, unsubstituted + 0.017548 Isoheptadecanoylcardiolipin (B. subtilis) + 0.00185936 glycerol teichoic acid (n=45), linked, glucose substituted + 0.0136388 GSH + 0.172388 L-Aspartate + 0.0136388 NADP + 0.0136388 FAD + 0.172388 L-Asparagine + 0.00876227 dGTP + 0.00185936 Isoheptadecanoyllipoteichoic acid (n=24), linked, unsubstituted + 0.0136388 Putrescine + 0.0136388 TPP + 0.00185936 Anteisoheptadecanoyllipoteichoic acid (n=24), linked, glucose substituted + 0.00185936 Isoheptadecanoyllipoteichoic acid (n=24), linked, D-alanine substituted + 0.00185936 Isoheptadecanoyllipoteichoic acid (n=24), linked, glucose substituted + 0.217152 L-Threonine + 0.310965 L-Alanine + 0.0136388 fe3 + 0.0136388 Ca2+ + 0.00185936 Stearoyllipoteichoic acid (n=24), linked, D-alanine substituted + 0.00185936 Peptidoglycan polymer (n subunits) + 0.0136388 Pyridoxal phosphate + 0.00185936 tcam + 0.0136388 Sulfate + 0.0136388 Spermidine + 0.224771 L-Arginine + 0.0661932 L-Cysteine + 0.017548 Anteisoheptadecanoylcardiolipin (B. subtilis) + 0.18715 L-Proline + 0.376206 L-Lysine + 0.0136388 Mn2+ + 0.251915 DL-Serine_C3H7NO3 + 0.0136388 10-Formyltetrahydrofolate + 0.357634 L-Valine + 0.017548 Stearoylcardiolipin (B. subtilis) + 0.00185936 Anteisoheptadecanoyllipoteichoic acid (n=24), linked, unsubstituted + 0.0136388 Co2+ + 0.00185936 Anteisoheptadecanoyllipoteichoic acid (n=24), linked, N-acetyl-D-glucosamine + 0.0136388 ACP + 0.0136388 Cl- + 0.20477 L-Phenylalanine + 0.403826 L-Leucine + 0.00185936 Anteisoheptadecanoyllipoteichoic acid (n=24), linked, D-alanine substituted + 0.0136388 Fe2+ + 0.0655116 GTP + 0.010943 dATP + 0.303346 DL-Glutaminic acid + 0.0633359 alpha-Amino-beta-(3-indolyl)-propionic acid + 35.2379 H2O + 0.095242 L-Histidine + 0.475734 Glycine → 0.0136388 apo-ACP + 0.00743743 Peptidoglycan polymer (n-1 subunits) + 39.9864 Phosphate + Biomass + 40 ADP + 40 H+ + 0.163412 PPi  (cytosol)

83. Biomass (bio00095)
   0.0114286 Mg + 0.0114286 Tetrahydrofolate + 0.0403616 CTP + 0.0114286 5-Methyltetrahydrofolate + 0.00185936 Bactoprenyl diphosphate + 0.00185936 glycerol teichoic acid (n=45), linked, unsubstituted + 0.13191 2-Amino-4-(methylthio)butyric acid + 0.00185936 Peptidoglycan polymer (n subunits) + 0.310965 L-Alanine + 0.129053 DL-Tyrosine_C9H11NO3 + 0.18715 L-Proline + 0.017548 Anteisoheptadecanoylcardiolipin (B. subtilis) + 0.0114286 Mn2+ + 0.0114286 CoA + 0.20477 L-Phenylalanine + 0.314298 L-Isoleucine + 0.0114286 Spermidine + 0.00185936 Isoheptadecanoyllipoteichoic acid (n=24), linked, N-acetyl-D-glucosamine + 0.0114286 Riboflavin + 0.0436068 UTP + 0.00696223 dCTP + 0.0127444 TTP + 0.251915 DL-Serine_C3H7NO3 + 0.303346 L-Glutamine + 0.00185936 Anteisoheptadecanoyllipoteichoic acid (n=24), linked, D-alanine substituted + 0.376206 L-Lysine + 0.0114286 S-Adenosyl-L-methionine + 0.00185936 Stearoyllipoteichoic acid (n=24), linked, unsubstituted + 0.0114286 10-Formyltetrahydrofolate + DNA replication + 0.00185936 glycerol teichoic acid (n=45), linked, D-ala substituted + 0.017548 Isoheptadecanoylcardiolipin (B. subtilis) + 0.0114286 Fe2+ + 0.00185936 glycerol teichoic acid (n=45), linked, glucose substituted + 0.0114286 GSH + 0.172388 L-Aspartate + 0.0114286 FAD + 0.172388 L-Asparagine + 0.00696223 dGTP + 0.357634 L-Valine + 0.00185936 Isoheptadecanoyllipoteichoic acid (n=24), linked, unsubstituted + 0.0114286 Putrescine + 0.0655116 GTP + 0.0114286 TPP + 0.00185936 Isoheptadecanoyllipoteichoic acid (n=24), linked, D-alanine substituted + 0.217152 L-Threonine + 0.403826 L-Leucine + 0.0114286 2-Demethylmenaquinone 8 + 0.0127444 dATP + 0.0114286 fe3 + 0.00185936 Stearoyllipoteichoic acid (n=24), linked, D-alanine substituted + 0.00185936 Stearoyllipoteichoic acid (n=24), linked, glucose substituted + 0.00185936 Isoheptadecanoyllipoteichoic acid (n=24), linked, glucose substituted + 0.0114286 Menaquinone 8 + 0.00185936 tcam + 0.017548 Stearoylcardiolipin (B. subtilis) + 40.0531 ATP + 0.0661932 L-Cysteine + 0.0633359 alpha-Amino-beta-(3-indolyl)-propionic acid + 0.224771 L-Arginine + 0.0114286 Zn2+ + 0.0114286 NAD + 0.0114286 Co2+ + 0.00185936 Anteisoheptadecanoyllipoteichoic acid (n=24), linked, glucose substituted + Protein biosynthesis + 0.00185936 Anteisoheptadecanoyllipoteichoic acid (n=24), linked, unsubstituted + 0.0114286 Ca2+ + 0.095242 L-Histidine + 0.0114286 K+ + 0.0114286 ACP + 0.0114286 Cl- + 0.0114286 Pyridoxal phosphate + RNA transcription + 0.00185936 Stearoyllipoteichoic acid (n=24), linked, N-acetyl-D-glucosamine + 0.00185936 Anteisoheptadecanoyllipoteichoic acid (n=24), linked, N-acetyl-D-glucosamine + 0.0114286 NADP + 0.0114286 Cu2+ + 0.0114286 Sulfate + 0.475734 Glycine + 0.303346 DL-Glutaminic acid + 35.2379 H2O → 0.00743743 Peptidoglycan polymer (n-1 subunits) + 0.0114286 apo-ACP + 39.9886 Phosphate + 40 H+ + 40 ADP + Biomass + 0.163409 PPi  (cytosol)

84. Biomass (bio00096)
   0.0133887 Tetrahydrofolate + 0.0343249 phosphatidylethanolamine dioctadecanoyl + 0.0133887 5-Methyltetrahydrofolate + 0.251915 DL-Serine_C3H7NO3 + 0.00185936 Bactoprenyl diphosphate + 0.00185936 glycerol teichoic acid (n=45), linked, unsubstituted + 0.0133887 Cl- + 0.314298 L-Isoleucine + 0.00185936 Peptidoglycan polymer (n subunits) + 0.129053 DL-Tyrosine_C9H11NO3 + 0.18715 L-Proline + 0.0133887 Cu2+ + 0.0133887 CoA + 0.303346 L-Glutamine + 0.13191 2-Amino-4-(methylthio)butyric acid + 0.00185936 Isoheptadecanoyllipoteichoic acid (n=24), linked, N-acetyl-D-glucosamine + RNA transcription + 0.0133887 Zn2+ + 0.0133887 Riboflavin + 0.0436068 UTP + 0.0135288 dCTP + 0.00617284 TTP + 0.0133887 Calomide + 0.0133887 S-Adenosyl-L-methionine + 0.00185936 Stearoyllipoteichoic acid (n=24), linked, unsubstituted + Protein biosynthesis + DNA replication + 0.00185936 Stearoyllipoteichoic acid (n=24), linked, N-acetyl-D-glucosamine + 0.00185936 glycerol teichoic acid (n=45), linked, D-ala substituted + 0.00185936 Stearoyllipoteichoic acid (n=24), linked, glucose substituted + 0.00185936 Stearoyllipoteichoic acid (n=24), linked, D-alanine substituted + 0.0133887 Fe2+ + 0.172388 L-Aspartate + 0.0133887 NADP + 0.0133887 FAD + 0.0133887 Mn2+ + 0.172388 L-Asparagine + 0.0135288 dGTP + 0.0343249 Dianteisoheptadecanoylphosphatidylethanolamine + 0.00185936 Isoheptadecanoyllipoteichoic acid (n=24), linked, unsubstituted + 0.0133887 Putrescine + 0.0655116 GTP + 0.0133887 TPP + 0.00185936 Anteisoheptadecanoyllipoteichoic acid (n=24), linked, glucose substituted + 0.00185936 Isoheptadecanoyllipoteichoic acid (n=24), linked, D-alanine substituted + 0.403826 L-Leucine + 0.00185936 Isoheptadecanoyllipoteichoic acid (n=24), linked, glucose substituted + 0.217152 L-Threonine + 0.00185936 Anteisoheptadecanoyllipoteichoic acid (n=24), linked, D-alanine substituted + 0.357634 L-Valine + 0.310965 L-Alanine + 0.00617284 dATP + 0.0133887 fe3 + 0.0133887 Ca2+ + 0.0133887 Pyridoxal phosphate + 0.00185936 tcam + 0.0133887 Sulfate + 0.0133887 Spermidine + 0.0633359 alpha-Amino-beta-(3-indolyl)-propionic acid + 0.00185936 Anteisoheptadecanoyllipoteichoic acid (n=24), linked, unsubstituted + 0.0343249 Diisoheptadecanoylphosphatidylethanolamine + 0.0133887 NAD + 0.376206 L-Lysine + 40.0531 ATP + 0.20477 L-Phenylalanine + 0.0133887 10-Formyltetrahydrofolate + 0.224771 L-Arginine + 0.0133887 Co2+ + 0.095242 L-Histidine + 0.0133887 Mg + 0.0133887 ACP + 0.00185936 glycerol teichoic acid (n=45), linked, glucose substituted + 0.00185936 Anteisoheptadecanoyllipoteichoic acid (n=24), linked, N-acetyl-D-glucosamine + 0.475734 Glycine + 0.303346 DL-Glutaminic acid + 0.0661932 L-Cysteine + 35.2379 H2O + 0.0403616 CTP + 0.0133887 K+ → 40 H+ + 0.00743743 Peptidoglycan polymer (n-1 subunits) + 39.9866 Phosphate + 0.0133887 Dimethylbenzimidazole + 0.0133887 Cobinamide + 0.0133887 apo-ACP + 40 ADP + 0.163419 PPi + Biomass  (cytosol)

85. Biomass (bio00098)
   0.0133887 Mg + 0.0133887 Tetrahydrofolate + 0.00185936 Stearoyllipoteichoic acid (n=24), linked, glucose substituted + 0.0133887 5-Methyltetrahydrofolate + 0.251915 DL-Serine_C3H7NO3 + 0.00185936 Bactoprenyl diphosphate + 0.00185936 glycerol teichoic acid (n=45), linked, unsubstituted + 40.0531 ATP + 0.13191 2-Amino-4-(methylthio)butyric acid + 0.00185936 Peptidoglycan polymer (n subunits) + 0.129053 DL-Tyrosine_C9H11NO3 + 0.18715 L-Proline + 0.0133887 Cu2+ + 0.0133887 CoA + 0.303346 L-Glutamine + 0.314298 L-Isoleucine + 0.0133887 Zn2+ + 0.00185936 Isoheptadecanoyllipoteichoic acid (n=24), linked, N-acetyl-D-glucosamine + 0.0133887 Riboflavin + 0.0056658 dCTP + 0.0140418 TTP + RNA transcription + 0.0133887 S-Adenosyl-L-methionine + 0.00185936 Stearoyllipoteichoic acid (n=24), linked, unsubstituted + Protein biosynthesis + DNA replication + 0.0436068 UTP + 0.0403616 CTP + 0.00185936 Stearoyllipoteichoic acid (n=24), linked, D-alanine substituted + 0.017548 Isoheptadecanoylcardiolipin (B. subtilis) + 0.0133887 10-Formyltetrahydrofolate + 0.00185936 glycerol teichoic acid (n=45), linked, glucose substituted + 0.172388 L-Aspartate + 0.0133887 NADP + 0.0133887 FAD + 0.172388 L-Asparagine + 0.0056658 dGTP + 0.0133887 Putrescine + 0.0133887 TPP + 0.00185936 Anteisoheptadecanoyllipoteichoic acid (n=24), linked, glucose substituted + 0.00185936 Isoheptadecanoyllipoteichoic acid (n=24), linked, D-alanine substituted + 0.403826 L-Leucine + 0.0133887 Pyridoxal phosphate + 0.217152 L-Threonine + 0.0133887 Calomide + 0.310965 L-Alanine + 0.0133887 fe3 + 0.0133887 Ca2+ + 0.00185936 Isoheptadecanoyllipoteichoic acid (n=24), linked, glucose substituted + 0.303346 DL-Glutaminic acid + 0.00185936 tcam + 0.0133887 Sulfate + 0.017548 Anteisoheptadecanoylcardiolipin (B. subtilis) + 0.224771 L-Arginine + 0.00185936 Isoheptadecanoyllipoteichoic acid (n=24), linked, unsubstituted + 0.0661932 L-Cysteine + 0.0133887 Spermidine + 0.0133887 ACP + 0.0133887 NAD + 0.376206 L-Lysine + 0.0133887 Mn2+ + 0.357634 L-Valine + 0.017548 Stearoylcardiolipin (B. subtilis) + 0.00185936 Anteisoheptadecanoyllipoteichoic acid (n=24), linked, unsubstituted + 0.0133887 Co2+ + 0.00185936 Anteisoheptadecanoyllipoteichoic acid (n=24), linked, N-acetyl-D-glucosamine + 0.00185936 glycerol teichoic acid (n=45), linked, D-ala substituted + 0.0133887 Cl- + 0.20477 L-Phenylalanine + 0.00185936 Anteisoheptadecanoyllipoteichoic acid (n=24), linked, D-alanine substituted + 0.00185936 Stearoyllipoteichoic acid (n=24), linked, N-acetyl-D-glucosamine + 0.0133887 Fe2+ + 0.0655116 GTP + 0.0140418 dATP + 0.0633359 alpha-Amino-beta-(3-indolyl)-propionic acid + 35.2379 H2O + 0.095242 L-Histidine + 0.0133887 K+ + 0.475734 Glycine → 0.00743743 Peptidoglycan polymer (n-1 subunits) + 0.0133887 Dimethylbenzimidazole + 0.0133887 Cobinamide + 39.9866 Phosphate + 40 ADP + 40 H+ + 0.0133887 apo-ACP + 0.163407 PPi + Biomass  (cytosol)